filtered-Reactions.tbl (DriesClose/Validation-PaRMMoSaHN): stearate biosynthesis IV
Organism: an organism or community that the file does not name
31 reactions and 5 genes.

1. (3R)-3-Hydroxybutanoyl-[acyl-carrier-protein] hydro-lyase (rxn05329_c0), EC 4.2.1.59, 4.2.1.58, 4.2.1.60, 4.2.1.61
   (R)-3-Hydroxybutanoyl-[acyl-carrier protein] -> H2O + But-2-enoyl-[acyl-carrier protein]  (cytosol)
   Genes: EABAIN_02765 or EABAIN_04210

2. 3-hydroxyacyl-[acyl-carrier-protein] dehydratase (n-C4:0) (rxn07981_c0), EC 4.2.1.59, 4.2.1.58, 4.2.1.60, 4.2.1.61
   (R)-3-Hydroxyacyl-[acyl-carrier protein] <-> H2O + But-2-enoyl-[acyl-carrier protein]  (cytosol)
   Genes: EABAIN_02765 or EABAIN_04210

3. (3R)-3-Hydroxybutanoyl-[acyl-carrier-protein] hydro-lyase (rxn05330_c0), EC 4.2.1.59, 4.2.1.58, 4.2.1.60, 4.2.1.61
   D-3-Hydroxyhexanoyl-[acp] <-> H2O + (2E)-Hexenoyl-[acp]  (cytosol)
   Genes: EABAIN_02765 or EABAIN_03965 or EABAIN_04210

4. (3R)-3-Hydroxypalmitoyl-[acyl-carrier-protein] hydro-lyase (rxn05332_c0), EC 4.2.1.59, 4.2.1.58, 4.2.1.60, 4.2.1.61
   R-3-hydroxypalmitoyl-acyl-carrierprotein- <-> H2O + (2E)-Hexadecenoyl-[acp]  (cytosol)
   Genes: EABAIN_02765 or EABAIN_03965 or EABAIN_04210

5. (3R)-3-Hydroxybutanoyl-[acyl-carrier-protein] hydro-lyase (rxn05333_c0), EC 4.2.1.59, 4.2.1.58, 4.2.1.60, 4.2.1.61
   (R)-3-Hydroxydecanoyl-[acyl-carrier protein] <-> H2O + (2E)-Decenoyl-[acp]  (cytosol)
   Genes: EABAIN_02765 or EABAIN_03965 or EABAIN_04210

6. (3R)-3-Hydroxybutanoyl-[acyl-carrier-protein] hydro-lyase (rxn05334_c0), EC 4.2.1.59, 4.2.1.58, 4.2.1.60, 4.2.1.61
   (R)-3-Hydroxyoctanoyl-[acyl-carrier protein] -> H2O + (2E)-Octenoyl-[acp]  (cytosol)
   Genes: EABAIN_02765 or EABAIN_03965 or EABAIN_04210

7. (3R)-3-Hydroxypalmitoyl-[acyl-carrier-protein] hydro-lyase (rxn05335_c0), EC 4.2.1.59, 4.2.1.58, 4.2.1.60, 4.2.1.61
   HMA <-> H2O + (2E)-Tetradecenoyl-[acp]  (cytosol)
   Genes: EABAIN_02765 or EABAIN_03965 or EABAIN_04210

8. Octanoyl-[acyl-carrier protein]:malonyl-[acyl-carrier-protein] C-acyltransferase (decarboxylating) (rxn05343_c0), EC 2.3.1.180
   H+ + Octanoyl-ACP + Malonyl-acyl-carrierprotein- -> CO2 + 3-oxodecanoyl-acp + ACP  (cytosol)
   Genes: EABAIN_03965 or EABAIN_04180 or EABAIN_04200

9. Tetradecanoyl-[acyl-carrier protein]:malonyl-[acyl-carrier-protein] C-acyltransferase (decarboxylating) (rxn05344_c0), EC 2.3.1.180
   H+ + Myristoyl-ACP + Malonyl-acyl-carrierprotein- -> CO2 + 3-oxohexadecanoyl-acp + ACP  (cytosol)
   Genes: EABAIN_03965 or EABAIN_04180 or EABAIN_04200

10. dodecanoyl-[acyl-carrier-protein]:malonyl-[acyl-carrier-protein] C-acyltransferase (decarboxylating) (rxn05345_c0), EC 2.3.1.180
   H+ + Dodecanoyl-ACP + Malonyl-acyl-carrierprotein- -> CO2 + 3-oxotetradecanoyl-acp + ACP  (cytosol)
   Genes: EABAIN_03965 or EABAIN_04180 or EABAIN_04200

11. butyryl-[acyl-carrier protein]:malonyl-[acyl-carrier-protein] C-acyltransferase (decarboxylating) (rxn05346_c0), EC 2.3.1.180
   H+ + Butyryl-ACP + Malonyl-acyl-carrierprotein- -> CO2 + 3-Oxohexanoyl-[acp] + ACP  (cytosol)
   Genes: EABAIN_03965 or EABAIN_04180 or EABAIN_04200

12. Decanoyl-[acyl-carrier protein]:malonyl-[acyl-carrier-protein] C-acyltransferase (decarboxylating) (rxn05348_c0), EC 2.3.1.180
   H+ + Decanoyl-ACP + Malonyl-acyl-carrierprotein- -> CO2 + 3-oxododecanoyl-acp + ACP  (cytosol)
   Genes: EABAIN_03965 or EABAIN_04180 or EABAIN_04200

13. hexanoyl-[acyl-carrier protein]:malonyl-[acyl-carrier-protein] C-acyltransferase (decarboxylating) (rxn05350_c0), EC 2.3.1.180
   H+ + Hexanoyl-ACP + Malonyl-acyl-carrierprotein- -> CO2 + 3-oxooctanoyl-acp + ACP  (cytosol)
   Genes: EABAIN_03965 or EABAIN_04180 or EABAIN_04200

14. (3R)-3-Hydroxypalmitoyl-[acyl-carrier protein] hydro-lyase (rxn06698_c0), EC 4.2.1.59, 4.2.1.58, 4.2.1.60, 4.2.1.61
   R-3-hydroxypalmitoyl-acyl-carrierprotein- <-> H2O + 2-Hexadecenoyl-[acyl-carrier protein]  (cytosol)
   Genes: EABAIN_02765 or EABAIN_04210

15. 3-hydroxyacyl-[acyl-carrier-protein] dehydratase (n-C12:1) (rxn07976_c0), EC 4.2.1.59, 4.2.1.58, 4.2.1.60, 4.2.1.61
   (R)-3-hydroxy-cis-dodec-5-enoyl-[acyl-carrier protein] -> H2O + trans-3-cis-5-dodecenoyl-[acyl-carrier protein]  (cytosol)
   Genes: EABAIN_02765 or EABAIN_04210

16. 3-hydroxyacyl-[acyl-carrier-protein] dehydratase (n-C14:1) (rxn07977_c0), EC 4.2.1.59, 4.2.1.58, 4.2.1.60, 4.2.1.61
   (R)-3-hydroxy-cis-myristol-7-eoyl-[acyl-carrier protein] -> H2O + trans-3-cis-7-myristoleoyl-[acyl-carrier protein]  (cytosol)
   Genes: EABAIN_02765 or EABAIN_04210

17. 3-hydroxyacyl-[acyl-carrier-protein] dehydratase (n-C16:1) (rxn07978_c0), EC 4.2.1.59, 4.2.1.58, 4.2.1.60, 4.2.1.61
   (R)-3-hydroxy-cis-palm-9-eoyl-[acyl-carrier protein] -> H2O + trans-3-cis-9-palmitoleoyl-[acyl-carrier protein]  (cytosol)
   Genes: EABAIN_02765 or EABAIN_04210

18. 3-hydroxyacyl-[acyl-carrier-protein] dehydratase (n-C18:0) (rxn07979_c0), EC 4.2.1.59, 4.2.1.58, 4.2.1.60, 4.2.1.61
   R-3-Hydroxyoctadecanoyl-acyl-carrierprotein- -> H2O + trans-octadec-2-enoyl-[acyl-carrier protein]  (cytosol)
   Genes: EABAIN_02765 or EABAIN_04210

19. 3-hydroxyacyl-[acyl-carrier-protein] dehydratase (n-C18:1) (rxn07980_c0), EC 4.2.1.59, 4.2.1.58, 4.2.1.60, 4.2.1.61
   (R)-3-hydroxy-cis-vacc-11-enoyl-[acyl-carrier protein] -> H2O + trans-3-cis-11-vacceoyl-[acyl-carrier protein]  (cytosol)
   Genes: EABAIN_02765 or EABAIN_04210

20. 3-oxoacyl-[acyl-carrier-protein] synthase (n-C12:1) (rxn07997_c0), EC 2.3.1.179, 2.3.1.41
   H+ + Malonyl-acyl-carrierprotein- + cis-dec-3-enoyl-[acyl-carrier protein] -> CO2 + ACP + 3-oxo-cis-dodec-5-enoyl-[acyl-carrier protein]  (cytosol)
   Genes: EABAIN_04200

21. 3-oxoacyl-[acyl-carrier-protein] synthase (n-C14:1) (rxn07998_c0), EC 2.3.1.179, 2.3.1.41
   H+ + Malonyl-acyl-carrierprotein- + cis-dodec-5-enoyl-[acyl-carrier protein] -> CO2 + ACP + 3-oxo-cis-myristol-7-eoyl-[acyl-carrier protein]  (cytosol)
   Genes: EABAIN_04200

22. 3-oxoacyl-[acyl-carrier-protein] synthase (n-C16:1) (rxn08000_c0), EC 2.3.1.179, 2.3.1.41
   H+ + Malonyl-acyl-carrierprotein- + Tetradecenoyl-ACP -> CO2 + ACP + 3-oxo-cis-palm-9-eoyl-[acyl-carrier protein]  (cytosol)
   Genes: EABAIN_04200

23. 3-oxoacyl-[acyl-carrier-protein] synthase (n-C18:0) (rxn08001_c0), EC 2.3.1.179, 2.3.1.41
   H+ + Malonyl-acyl-carrierprotein- + Palmitoyl-ACP -> CO2 + ACP + 3-Oxooctadecanoyl-[acyl-carrier protein]  (cytosol)
   Genes: EABAIN_04200

24. 3-oxoacyl-[acyl-carrier-protein] synthase (n-C18:1) (rxn08002_c0), EC 2.3.1.179, 2.3.1.41
   H+ + Malonyl-acyl-carrierprotein- + Hexadecenoyl-ACP -> CO2 + ACP + 3-oxo-cis-vacc-11-enoyl-[acyl-carrier protein]  (cytosol)
   Genes: EABAIN_04200

25. b-ketoacyl synthetase (Iso-C14:0) (rxn13667_c0), EC 2.3.1.179, 2.3.1.41
   12 H+ + 8 NADPH + 4 Malonyl-acyl-carrierprotein- + Iso-C6:0 ACP -> 4 H2O + 4 CO2 + 8 NADP + 4 ACP + Iso-C14:0 ACP  (cytosol)
   Genes: EABAIN_04200

26. b-ketoacyl synthetase (Iso-C15:0) (rxn13668_c0), EC 2.3.1.179, 2.3.1.41
   12 H+ + 8 NADPH + 4 Malonyl-acyl-carrierprotein- + Iso-C7:0 ACP -> 4 H2O + 4 CO2 + 8 NADP + 4 ACP + iso-C15:0 ACP  (cytosol)
   Genes: EABAIN_04200

27. b-ketoacyl synthetase (C15:0) (rxn13669_c0), EC 2.3.1.179, 2.3.1.41
   15 H+ + 10 NADPH + 5 Malonyl-acyl-carrierprotein- + Fatty Acid (n-C5:0 ACP) -> 5 H2O + 5 CO2 + 10 NADP + 5 ACP + pentadecanoyl-ACP (n-C15:0ACP)  (cytosol)
   Genes: EABAIN_04200

28. b-ketoacyl synthetase (Iso-C16:0) (rxn13671_c0), EC 2.3.1.179, 2.3.1.41
   15 H+ + 10 NADPH + 5 Malonyl-acyl-carrierprotein- + Iso-C6:0 ACP -> 5 H2O + 5 CO2 + 10 NADP + 5 ACP + Iso-C16:0 ACP  (cytosol)
   Genes: EABAIN_04200

29. b-ketoacyl synthetase (C17:0) (rxn13673_c0), EC 2.3.1.179, 2.3.1.41
   18 H+ + 12 NADPH + 6 Malonyl-acyl-carrierprotein- + Fatty Acid (n-C5:0 ACP) -> 6 H2O + 6 CO2 + 12 NADP + 6 ACP + heptadecanoyl-ACP (n-C17:0ACP)  (cytosol)
   Genes: EABAIN_04200

30. MALONYL-ACPDECARBOX-RXN (rxn27984_c0), EC 2.3.1.179, 2.3.1.41
   H+ + Malonyl-acyl-carrierprotein- -> CO2 + Acetyl-ACP  (cytosol)
   Genes: EABAIN_04200

31. Acyl-[acyl-carrier-protein]:malonyl-[acyl-carrier-protein] C-acyltransferase (decarboxylating) (rxn05347_c0), EC 2.3.1.180
   H+ + Malonyl-acyl-carrierprotein- + Acetyl-ACP -> CO2 + Acetoacetyl-ACP + ACP  (cytosol)
   Genes: EABAIN_03965 or EABAIN_04180 or EABAIN_04200

Genes: EABAIN_02765, EABAIN_04210, EABAIN_03965, EABAIN_04180, EABAIN_04200